One subsystem of v4.1.2 (Halion1/dFBA-Y.lipo), a genome-scale metabolic model of Yarrowia lipolytica: 35 reactions and 41 genes.

reaction | equation | compartment | EC | gene rule | PMID
acetyl-CoA C-acetyltransferase | 2 acetyl-CoA -> acetoacetyl-CoA + CoA | cytoplasm | 2.3.1.9 | YALI0B08536g or YALI0E11099g | -
catalase | 2 hydrogen peroxide -> 2 H2O + oxygen | cytoplasm | 1.11.1.6 | YALI0E34265g or YALI0E34749g or YALI0F30987g | 3536508
catalase | 2 hydrogen peroxide -> 2 H2O + oxygen | peroxisome | 1.11.1.6 | YALI0E34265g or YALI0E34749g or YALI0F30987g | 9931255
citrate to cis-aconitate(3-), cytoplasmic | citrate <-> cis-aconitate + H2O | cytoplasm | 4.2.1.3 | YALI0D09361g or YALI0E14949g | 15975908
cis-aconitate(3-) to isocitrate | cis-aconitate + H2O <-> isocitrate | cytoplasm | 4.2.1.3 | YALI0D09361g or YALI0E14949g | 15975908
isocitrate lyase | isocitrate -> glyoxylate + succinate | cytoplasm | 4.1.3.1, 4.1.3.30 | YALI0C16885g or YALI0F31999g | -
alanine glyoxylate aminotransferase | glyoxylate + L-alanine -> L-glycine + pyruvate | cytoplasm | 2.6.1.44 | YALI0E16643g | -
glycine hydroxymethyltransferase | L-serine + THF <-> 5,10-methylenetetrahydrofolate + H2O + L-glycine | cytoplasm | 2.1.2.1 | YALI0D22484g or YALI0E16346g | 8852837
malate synthase | acetyl-CoA + glyoxylate + H2O -> (S)-malate + CoA + H+ | cytoplasm | 2.3.3.9 | YALI0D19140g or YALI0E15708g | -
malate dehydrogenase, cytoplasmic | (S)-malate + NAD <-> H+ + NADH + oxaloacetate | cytoplasm | 1.1.1.37 | YALI0E14190g | 11914276
glutamine synthetase | ammonium + ATP + L-glutamate -> ADP + H+ + L-glutamine + phosphate | cytoplasm | 6.3.1.2 | YALI0F00506g | 9611819
glycine hydroxymethyltransferase | L-serine + THF <-> 5,10-methylenetetrahydrofolate + H2O + L-glycine | mitochondrion | 2.1.2.1 | YALI0D22484g or YALI0E16346g | 22672422, 8852837
glycine cleavage system | L-glycine + NAD + THF -> 5,10-methylenetetrahydrofolate + ammonium + CO2 + NADH | mitochondrion | 1.4.4.2, 1.8.1.4, 2.1.2.10 | YALI0E00242g and YALI0F02849g and YALI0D20768g and YALI0A09856g | -
glycine-cleavage complex (lipoamide) | H+ + L-glycine + lipoamide -> CO2 + S(8)-aminomethyldihydrolipoamide | mitochondrion | 1.4.4.2, 1.8.1.4, 2.1.2.10 | YALI0E00242g and YALI0F02849g and YALI0D20768g and YALI0A09856g | -
glycine-cleavage system (lipoamide) | S(8)-aminomethyldihydrolipoamide + THF -> 5,10-methylenetetrahydrofolate + ammonium + dihydrolipoamide | mitochondrion | 1.4.4.2, 1.8.1.4, 2.1.2.10 | YALI0E00242g and YALI0F02849g and YALI0D20768g and YALI0A09856g | -
glycine-cleavage complex (lipoamide) | dihydrolipoamide + NAD -> H+ + lipoamide + NADH | mitochondrion | 1.2.4.2, 1.4.4.2, 1.8.1.4, 2.1.2.10, 2.3.1.61 | YALI0E00242g and YALI0F02849g and YALI0D20768g and YALI0A09856g | -
oxoglutarate dehydrogenase (lipoamide) | 2-oxoglutarate + H+ + lipoamide -> CO2 + S(8)-succinyldihydrolipoamide | mitochondrion | 1.2.4.2, 1.8.1.4, 2.3.1.61 | YALI0E16929g and YALI0D20768g and YALI0E33517g | 10224250
oxoglutarate dehydrogenase (dihydrolipoamide S-succinyltransferase) | CoA + S(8)-succinyldihydrolipoamide -> dihydrolipoamide + succinyl-CoA | mitochondrion | 1.2.4.2, 1.8.1.4, 2.3.1.61 | YALI0E16929g and YALI0D20768g and YALI0E33517g | 2178788
glycine-cleavage complex (lipoylprotein) | H+ + L-glycine + lipoylprotein -> CO2 + S(8)-aminomethyldihydrolipoylprotein | mitochondrion | 1.4.4.2, 1.8.1.4, 2.1.2.10 | YALI0E00242g and YALI0F02849g and YALI0D20768g and YALI0A09856g | -
glycine-cleavage complex (lipoylprotein) | S(8)-aminomethyldihydrolipoylprotein + THF -> 5,10-methylenetetrahydrofolate + ammonium + dihydrolipoylprotein | mitochondrion | 1.4.4.2, 1.8.1.4, 2.1.2.10 | YALI0E00242g and YALI0F02849g and YALI0D20768g and YALI0A09856g | -
glycine-cleavage complex (lipoylprotein) | dihydrolipoylprotein + NAD -> H+ + lipoylprotein + NADH | mitochondrion | 1.4.4.2, 1.8.1.4, 2.1.2.10 | YALI0E00242g and YALI0F02849g and YALI0D20768g and YALI0A09856g | -
malate dehydrogenase | (S)-malate + NAD <-> H+ + NADH + oxaloacetate | mitochondrion | 1.1.1.37 | YALI0D16753g or YALI0E14190g | 9175438
2-methylcitrate synthase | H2O + oxaloacetate + propionyl-CoA -> 2-methylcitrate + CoA + H+ | mitochondrion | 2.3.3.1 | YALI0E00638g or YALI0E02684g | 16332871
citrate synthase | acetyl-CoA + H2O + oxaloacetate -> citrate + CoA + H+ | mitochondrion | 2.3.3.1 | YALI0E00638g or YALI0E02684g | 9140965
citrate to cis-aconitate(3-) | citrate <-> cis-aconitate + H2O | mitochondrion | 4.2.1.3 | YALI0D09361g or YALI0E14949g | 21623372
cis-aconitate(3-) to isocitrate | cis-aconitate + H2O <-> isocitrate | mitochondrion | 4.2.1.3 | YALI0D09361g or YALI0E14949g | 21623372
malate synthase | acetyl-CoA + glyoxylate + H2O -> (S)-malate + CoA + H+ | peroxisome | 2.3.3.9 | YALI0D19140g or YALI0E15708g | 11846793
malate dehydrogenase, peroxisomal | (S)-malate + NAD <-> H+ + NADH + oxaloacetate | peroxisome | 1.1.1.37 | YALI0D16753g or YALI0E14190g | 9175438
citrate synthase, peroxisomal | acetyl-CoA + H2O + oxaloacetate -> CoA + H+ + citrate | peroxisome | 2.3.3.16 | YALI0E00638g or YALI0E02684g | 10587442
methylisocitrate lyase | (2S,3R)-3-hydroxybutane-1,2,3-tricarboxylic acid -> pyruvate + succinate | mitochondrion | 4.1.3.30 | YALI0C16885g or YALI0F31999g | 16332871
pyruvate dehydrogenase | CoA + NAD + pyruvate -> acetyl-CoA + CO2 + NADH | mitochondrion | 1.2.4.1, 1.8.1.4, 2.3.1.12 | YALI0E27005g and YALI0F20702g and YALI0D20768g and YALI0B09845g and YALI0D23683g | 8433986
acetyl-CoA C-acetyltransferase | 2 acetyl-CoA -> acetoacetyl-CoA + CoA | mitochondrion | 2.3.1.9 | YALI0B08536g or YALI0E11099g | -
N-formyl-L-kynurenine amidohydrolase | H2O + N-formyl-L-kynurenine -> formate + H+ + L-kynurenine | cytoplasm | 3.5.1.9 | YALI0C06732g or YALI0E03806g | 18205391
formate dehydrogenase | formate + NAD -> CO2 + NADH | cytoplasm | 1.2.1.2 | YALI0A12353g or YALI0B19976g or YALI0B22506g or YALI0C08074g or YALI0C14344g or YALI0E14256g or YALI0E15840g or YALI0F13937g or YALI0F15983g or YALI0F28765g | -
tetrahydrofolate aminomethyltransferase | 5,10-methenyl-THF + H2O -> 5-formyltetrahydrofolic acid + H+ | mitochondrion | 1.4.4.2, 1.8.1.4, 2.1.2.10 | YALI0E00242g and YALI0F02849g and YALI0D20768g and YALI0A09856g | -

Genes: YALI0E00638g, YALI0E02684g, YALI0B08536g, YALI0E11099g, YALI0E16643g, YALI0E34265g, YALI0E34749g, YALI0F30987g, YALI0D09361g, YALI0E14949g, YALI0A12353g, YALI0B19976g, YALI0B22506g, YALI0C08074g, YALI0C14344g, YALI0E14256g, YALI0E15840g, YALI0F13937g, YALI0F15983g, YALI0F28765g, YALI0F00506g, YALI0E00242g, YALI0F02849g, YALI0D20768g, YALI0A09856g, YALI0D22484g, YALI0E16346g, YALI0C16885g, YALI0F31999g, YALI0D16753g, YALI0E14190g, YALI0D19140g, YALI0E15708g, YALI0C06732g, YALI0E03806g, YALI0E16929g, YALI0E33517g, YALI0E27005g, YALI0F20702g, YALI0B09845g, YALI0D23683g

Subsystem: Glyoxylate and dicarboxylate metabolism